# Nucleotide metabolism - Arthrobacter sp. QXT-31
KEGG pathway arq01232
Organism: Arthrobacter sp. QXT-31 (Prokaryotes > Bacteria > Actinomycetota > Arthrobacter)
Genes are placed on KEGG's reference pathway by orthology. The organism may not use every step.
Class: Pathway map

[Deoxyribonucleotide biosynthesis, ADP/GDP/CDP/UDP => dATP/dGTP/dCTP/dUTP (module M00053, complete in this genome)]
Step 1: ADP => dADP. dADP + Thioredoxin disulfide + H2O <=> Thioredoxin + ADP (R02017, EC 1.17.4.1). Catalysed by ribonucleoside-diphosphate reductase alpha chain: BWQ92_20045; ribonucleoside-diphosphate reductase beta chain: BWQ92_20050.
Step 2: dADP <=> dATP. ATP + dADP <=> ADP + dATP (R01137, EC 2.7.4.6). Catalysed by nucleoside-diphosphate kinase: BWQ92_19905.
Step 3: New starting compound: GDP => dGDP. dGDP + Thioredoxin disulfide + H2O <=> GDP + Thioredoxin (R02019, EC 1.17.4.1). Catalysed by ribonucleoside-diphosphate reductase alpha chain: BWQ92_20045; ribonucleoside-diphosphate reductase beta chain: BWQ92_20050.
Step 4: dGDP <=> dGTP. ATP + dGDP <=> ADP + dGTP (R01857, EC 2.7.4.6). Catalysed by nucleoside-diphosphate kinase: BWQ92_19905.
Step 5: New starting compound: CDP => dCDP. dCDP + Thioredoxin disulfide + H2O <=> Thioredoxin + CDP (R02024, EC 1.17.4.1). Catalysed by ribonucleoside-diphosphate reductase alpha chain: BWQ92_20045; ribonucleoside-diphosphate reductase beta chain: BWQ92_20050.
Step 6: dCDP <=> dCTP. ATP + dCDP <=> ADP + dCTP (R02326, EC 2.7.4.6). Catalysed by nucleoside-diphosphate kinase: BWQ92_19905.
Step 7: New starting compound: UDP <=> dUDP. dUDP + Thioredoxin disulfide + H2O <=> Thioredoxin + UDP (R02018, EC 1.17.4.1). Catalysed by ribonucleoside-diphosphate reductase alpha chain: BWQ92_20045; ribonucleoside-diphosphate reductase beta chain: BWQ92_20050.
Step 8: dUDP <=> dUTP. ATP + dUDP <=> ADP + dUTP (R02331, EC 2.7.4.6). Catalysed by nucleoside-diphosphate kinase: BWQ92_19905.

[Pyrimidine deoxyribonucleotide biosynthesis, UDP => dTTP (module M00938, complete in this genome)]
Step 1: UDP <=> dUDP. Reaction R02018 (BWQ92_20045, BWQ92_20050), as in step 7 of module M00053.
Step 2: dUDP <=> dUTP. Reaction R02331 (BWQ92_19905), as in step 8 of module M00053.
Step 3: dUTP => dUMP. dUTP + H2O <=> dUMP + Diphosphate (R02100, EC 3.6.1.23). Catalysed by dUTP diphosphatase: BWQ92_01780.
Step 4: dUMP => dTMP. dUMP + 5,10-Methylenetetrahydrofolate <=> Dihydrofolate + dTMP (R02101, EC 2.1.1.45). Catalysed by thymidylate synthase: BWQ92_16320.
Step 5: dTMP => dTDP. ATP + dTMP <=> ADP + dTDP (R02094, EC 2.7.4.9). Catalysed by dTMP kinase: BWQ92_06800, BWQ92_12840.
Step 6: dTDP <=> dTTP. ATP + dTDP <=> ADP + dTTP (R02093, EC 2.7.4.6). Catalysed by nucleoside-diphosphate kinase: BWQ92_19905.

[Guanine ribonucleotide biosynthesis, IMP => GDP,GTP (module M00050, complete in this genome)]
Step 1: IMP => Xanthosine 5'-phosphate. IMP + NAD+ + H2O <=> Xanthosine 5'-phosphate + NADH + H+ (R01130, EC 1.1.1.205). Catalysed by IMP dehydrogenase: BWQ92_16960, BWQ92_16985.
Step 2: Xanthosine 5'-phosphate => GMP. ATP + Xanthosine 5'-phosphate + Ammonia <=> AMP + Diphosphate + GMP (R01230, EC 6.3.5.2). Catalysed by GMP synthase (glutamine-hydrolysing): BWQ92_13655, BWQ92_17010. Alternatively: ATP + Xanthosine 5'-phosphate + L-Glutamine + H2O <=> AMP + Diphosphate + GMP + L-Glutamate (R01231, EC 6.3.5.2). Catalysed by GMP synthase (glutamine-hydrolysing): BWQ92_13655, BWQ92_17010.
Step 3: GMP <=> GDP. ATP + GMP <=> ADP + GDP (R00332, EC 2.7.4.8). Catalysed by guanylate kinase: BWQ92_20570.
Step 4: GDP <=> GTP. ATP + GDP <=> ADP + GTP (R00330, EC 2.7.4.6). Catalysed by nucleoside-diphosphate kinase: BWQ92_19905.

[Pyrimidine ribonucleotide biosynthesis, UMP => UDP/UTP,CDP/CTP (module M00052, complete in this genome)]
Step 1: UMP <=> UDP. ATP + UMP <=> ADP + UDP (R00158, EC 2.7.4.22). Catalysed by uridylate kinase: BWQ92_03125.
Step 2: UDP <=> UTP. ATP + UDP <=> ADP + UTP (R00156, EC 2.7.4.6). Catalysed by nucleoside-diphosphate kinase: BWQ92_19905.
Step 3: UTP => CTP. ATP + UTP + Ammonia <=> ADP + Orthophosphate + CTP (R00571, EC 6.3.4.2). Catalysed by CTP synthase: BWQ92_02415. Alternatively: ATP + UTP + L-Glutamine + H2O <=> ADP + Orthophosphate + CTP + L-Glutamate (R00573, EC 6.3.4.2). Catalysed by CTP synthase: BWQ92_02415.
Step 4: CTP <=> CDP. ATP + CDP <=> ADP + CTP (R00570, EC 2.7.4.6). Catalysed by nucleoside-diphosphate kinase: BWQ92_19905.

[Adenine ribonucleotide biosynthesis, IMP => ADP,ATP (module M00049, complete in this genome)]
Step 1: IMP => N6-(1,2-Dicarboxyethyl)-AMP. GTP + IMP + L-Aspartate <=> GDP + Orthophosphate + N6-(1,2-Dicarboxyethyl)-AMP (R01135, EC 6.3.4.4). Catalysed by adenylosuccinate synthase: BWQ92_07640.
Step 2: N6-(1,2-Dicarboxyethyl)-AMP => AMP. N6-(1,2-Dicarboxyethyl)-AMP <=> Fumarate + AMP (R01083, EC 4.3.2.2). Catalysed by adenylosuccinate lyase: BWQ92_11000.
Step 3: AMP <=> ADP. ATP + AMP <=> 2 ADP (R00127, EC 2.7.4.3). Catalysed by adenylate kinase: BWQ92_00095, BWQ92_11970, BWQ92_16610.
Step 4: ADP <=> ATP. ATP + NDP <=> ADP + Nucleoside triphosphate (R00331, EC 2.7.4.6). Catalysed by nucleoside-diphosphate kinase: BWQ92_19905.

[Adenine ribonucleotide degradation, AMP => Urate (module M00958, partly present)]
Step 1: AMP => IMP. Reaction R00181. No gene is listed for this step.
Step 2: IMP => Inosine. IMP + H2O <=> Inosine + Orthophosphate (R01126, EC 3.1.3.5). Catalysed by 5'-nucleotidase: BWQ92_07665; 5'/3'-nucleotidase: BWQ92_22515.
Step 3: From the substrate of step 1: AMP => Adenosine. AMP + H2O <=> Adenosine + Orthophosphate (R00183, EC 3.1.3.5). Catalysed by 5'-nucleotidase: BWQ92_07665; 5'/3'-nucleotidase: BWQ92_22515.
Step 4: Adenosine => Inosine. Adenosine + H2O <=> Inosine + Ammonia (R01560, EC 3.5.4.4). Catalysed by adenosine deaminase: BWQ92_04080; purine-nucleoside/S-methyl-5'-thioadenosine phosphorylase / adenosine deaminase: BWQ92_02130.
Step 5: Inosine <=> Hypoxanthine. Inosine + Orthophosphate <=> Hypoxanthine + alpha-D-Ribose 1-phosphate (R01863, EC 2.4.2.1). Catalysed by purine-nucleoside phosphorylase: BWQ92_03570; purine-nucleoside/S-methyl-5'-thioadenosine phosphorylase / adenosine deaminase: BWQ92_02130.
Step 6: Hypoxanthine => Xanthine. Reaction R01768 or R01769. No gene is listed for this step.
Step 7: Xanthine => Urate. Reaction R02103 or R02107. No gene is listed for this step.

[Guanine ribonucleotide degradation, GMP => Urate (module M00959, partly present)]
Step 1: GMP => Guanosine. GMP + H2O <=> Guanosine + Orthophosphate (R01227, EC 3.1.3.5). Catalysed by 5'-nucleotidase: BWQ92_07665; 5'/3'-nucleotidase: BWQ92_22515.
Step 2: Guanosine <=> Guanine. Guanosine + Orthophosphate <=> Guanine + alpha-D-Ribose 1-phosphate (R02147, EC 2.4.2.1). Catalysed by purine-nucleoside phosphorylase: BWQ92_03570; purine-nucleoside/S-methyl-5'-thioadenosine phosphorylase / adenosine deaminase: BWQ92_02130.
Step 3: Guanine => Xanthine. Guanine + H2O <=> Xanthine + Ammonia (R01676, EC 3.5.4.3). Catalysed by guanine deaminase: BWQ92_02880, BWQ92_13900.
Step 4: Xanthine => Urate. Reaction R02103 or R02107. No gene is listed for this step.

[Further reactions]
* Adenine <=> AMP. AMP + Diphosphate <=> Adenine + 5-Phospho-alpha-D-ribose 1-diphosphate (R00190, EC 2.4.2.7). Catalysed by adenine phosphoribosyltransferase: BWQ92_02485.
* Adenine => Hypoxanthine. Adenine + H2O <=> Hypoxanthine + Ammonia (R01244, EC 3.5.4.2). Catalysed by adenine deaminase: BWQ92_05555.
* Hypoxanthine => IMP. IMP + Diphosphate <=> Hypoxanthine + 5-Phospho-alpha-D-ribose 1-diphosphate (R01132, EC 2.4.2.8). Catalysed by hypoxanthine phosphoribosyltransferase: BWQ92_08845.
* dGTP => Deoxyguanosine. dGTP + H2O <=> Deoxyguanosine + Triphosphate (R01856, EC 3.1.5.1). Catalysed by dGTPase: BWQ92_03205.
* dGMP => Deoxyguanosine. dGMP + H2O <=> Deoxyguanosine + Orthophosphate (R01968, EC 3.1.3.5). Catalysed by 5'-nucleotidase: BWQ92_07665; 5'/3'-nucleotidase: BWQ92_22515.
* Deoxyguanosine <=> Guanine. Deoxyguanosine + Orthophosphate <=> Guanine + 2-Deoxy-D-ribose 1-phosphate (R01969, EC 2.4.2.1). Catalysed by purine-nucleoside phosphorylase: BWQ92_03570.
* Guanine => GMP. GMP + Diphosphate <=> Guanine + 5-Phospho-alpha-D-ribose 1-diphosphate (R01229, EC 2.4.2.8). Catalysed by hypoxanthine phosphoribosyltransferase: BWQ92_08845.
* dGMP <=> dGDP. ATP + dGMP <=> ADP + dGDP (R02090, EC 2.7.4.8). Catalysed by guanylate kinase: BWQ92_20570.
* Cytosine => Uracil. Cytosine + H2O <=> Uracil + Ammonia (R00974, EC 3.5.4.1). Catalysed by cytosine/creatinine deaminase: BWQ92_22500.
* Uracil => UMP. UMP + Diphosphate <=> Uracil + 5-Phospho-alpha-D-ribose 1-diphosphate (R00966, EC 2.4.2.9). Catalysed by uracil phosphoribosyltransferase: BWQ92_07035; pyrimidine operon attenuation protein / uracil phosphoribosyltransferase: BWQ92_20530.
* UMP => Uridine. UMP + H2O <=> Uridine + Orthophosphate (R00963, EC 3.1.3.5). Catalysed by 5'-nucleotidase: BWQ92_07665; 5'/3'-nucleotidase: BWQ92_22515.
* CMP => Cytidine. CMP + H2O <=> Cytidine + Orthophosphate (R00511, EC 3.1.3.5). Catalysed by 5'-nucleotidase: BWQ92_07665; 5'/3'-nucleotidase: BWQ92_22515.
* CMP <=> CDP. ATP + CMP <=> ADP + CDP (R00512, EC 2.7.4.25). Catalysed by CMP/dCMP kinase: BWQ92_02330.
* Cytidine => Uridine. Cytidine + H2O <=> Uridine + Ammonia (R01878, EC 3.5.4.5). Catalysed by cytidine deaminase: BWQ92_04100.
* dUMP => dUDP. ATP + dUMP <=> ADP + dUDP (R02098, EC 2.7.4.9). Catalysed by dTMP kinase: BWQ92_06800, BWQ92_12840.
* dUMP => Deoxyuridine. dUMP + H2O <=> Deoxyuridine + Orthophosphate (R02102, EC 3.1.3.5). Catalysed by 5'-nucleotidase: BWQ92_07665; 5'/3'-nucleotidase: BWQ92_22515.
* Deoxyuridine => dUMP. ATP + Deoxyuridine <=> ADP + dUMP (R02099, EC 2.7.1.21). Catalysed by thymidine kinase: BWQ92_01800.
* dCMP => Deoxycytidine. dCMP + H2O <=> Deoxycytidine + Orthophosphate (R01664, EC 3.1.3.5). Catalysed by 5'-nucleotidase: BWQ92_07665; 5'/3'-nucleotidase: BWQ92_22515.
* dCMP <=> dCDP. ATP + dCMP <=> ADP + dCDP (R01665, EC 2.7.4.25). Catalysed by CMP/dCMP kinase: BWQ92_02330.
* Deoxycytidine => Deoxyuridine. Deoxycytidine + H2O <=> Deoxyuridine + Ammonia (R02485, EC 3.5.4.5). Catalysed by cytidine deaminase: BWQ92_04100.
* dCTP => dUTP. dCTP + H2O <=> dUTP + Ammonia (R02325, EC 3.5.4.13). Catalysed by dCTP deaminase: BWQ92_11690.
* dTMP => Thymidine. dTMP + H2O <=> Thymidine + Orthophosphate (R01569, EC 3.1.3.5). Catalysed by 5'-nucleotidase: BWQ92_07665; 5'/3'-nucleotidase: BWQ92_22515.
* Thymidine => dTMP. ATP + Thymidine <=> ADP + dTMP (R01567, EC 2.7.1.21). Catalysed by thymidine kinase: BWQ92_01800.
* Thymidine <=> Thymine. Thymidine + Orthophosphate <=> Thymine + 2-Deoxy-D-ribose 1-phosphate (R01570, EC 2.4.2.4). Catalysed by thymidine phosphorylase: BWQ92_04095.
* dTTP => dTMP. dTTP + H2O <=> dTMP + Diphosphate (R11323, EC 3.6.1.-). Catalysed by nucleoside triphosphate pyrophosphatase: BWQ92_03520.
* Inosine => Hypoxanthine. Inosine + H2O <=> Hypoxanthine + D-Ribose (R01770, EC 3.2.2.1). Catalysed by purine nucleosidase: BWQ92_01710.
* Adenosine => Adenine. Adenosine + H2O <=> Adenine + D-Ribose (R01245, EC 3.2.2.1). Catalysed by purine nucleosidase: BWQ92_01710.
* Adenosine <=> Adenine. Adenosine + Orthophosphate <=> Adenine + alpha-D-Ribose 1-phosphate (R01561, EC 2.4.2.1). Catalysed by purine-nucleoside phosphorylase: BWQ92_03570; purine-nucleoside/S-methyl-5'-thioadenosine phosphorylase / adenosine deaminase: BWQ92_02130.
* Xanthine => Xanthosine 5'-phosphate. Xanthosine 5'-phosphate + Diphosphate <=> Xanthine + 5-Phospho-alpha-D-ribose 1-diphosphate (R02142, EC 2.4.2.8). Catalysed by hypoxanthine phosphoribosyltransferase: BWQ92_08845.
* Xanthosine 5'-phosphate => Xanthosine. Xanthosine 5'-phosphate + H2O <=> Xanthosine + Orthophosphate (R02719, EC 3.1.3.5). Catalysed by 5'-nucleotidase: BWQ92_07665; 5'/3'-nucleotidase: BWQ92_22515.
* Xanthosine => Xanthine. Xanthosine + H2O <=> Xanthine + D-Ribose (R02143, EC 3.2.2.1). Catalysed by purine nucleosidase: BWQ92_01710.
* Xanthosine <=> Xanthine. Xanthosine + Orthophosphate <=> Xanthine + alpha-D-Ribose 1-phosphate (R02297, EC 2.4.2.1). Catalysed by purine-nucleoside phosphorylase: BWQ92_03570.
* UTP => UMP. UTP + H2O <=> UMP + Diphosphate (R00662, EC 3.6.1.-). Catalysed by nucleoside triphosphate pyrophosphatase: BWQ92_03520.
* CTP => CMP. CTP + H2O <=> CMP + Diphosphate (R00515, EC 3.6.1.-). Catalysed by nucleoside triphosphate pyrophosphatase: BWQ92_03520.
* Guanosine => Guanine. Guanosine + H2O <=> Guanine + D-Ribose (R01677, EC 3.2.2.1). Catalysed by purine nucleosidase: BWQ92_01710.
* XTP => Xanthosine 5'-phosphate. XTP + H2O <=> Xanthosine 5'-phosphate + Diphosphate (R02720, EC 3.6.1.66). Catalysed by XTP/dITP diphosphohydrolase: BWQ92_18620.
* dIDP <=> dITP. ATP + dIDP <=> ADP + dITP (R03530, EC 2.7.4.6). Catalysed by nucleoside-diphosphate kinase: BWQ92_19905.
* dITP => 2'-Deoxyinosine 5'-phosphate. dITP + H2O <=> 2'-Deoxyinosine 5'-phosphate + Diphosphate (R03531, EC 3.6.1.66). Catalysed by XTP/dITP diphosphohydrolase: BWQ92_18620.
* 2'-Deoxyinosine 5'-phosphate => Deoxyinosine. 2'-Deoxyinosine 5'-phosphate + H2O <=> Deoxyinosine + Orthophosphate (R12958, EC 3.1.3.5). Catalysed by 5'-nucleotidase: BWQ92_07665; 5'/3'-nucleotidase: BWQ92_22515.
* Deoxyinosine <=> Hypoxanthine. Deoxyinosine + Orthophosphate <=> Hypoxanthine + 2-Deoxy-D-ribose 1-phosphate (R02748, EC 2.4.2.1). Catalysed by purine-nucleoside phosphorylase: BWQ92_03570.
* IDP <=> ITP. ATP + IDP <=> ADP + ITP (R00722, EC 2.7.4.6). Catalysed by nucleoside-diphosphate kinase: BWQ92_19905.
* dAMP <=> dADP. ATP + dAMP <=> ADP + dADP (R01547, EC 2.7.4.3). Catalysed by adenylate kinase: BWQ92_00095, BWQ92_11970, BWQ92_16610.
* dAMP => Deoxyadenosine. dAMP + H2O <=> Deoxyadenosine + Orthophosphate (R02088, EC 3.1.3.5). Catalysed by 5'-nucleotidase: BWQ92_07665; 5'/3'-nucleotidase: BWQ92_22515.
* Deoxyadenosine => Deoxyinosine. Deoxyadenosine + H2O <=> Deoxyinosine + Ammonia (R02556, EC 3.5.4.4). Catalysed by adenosine deaminase: BWQ92_04080.
* Deoxyadenosine <=> Adenine. Deoxyadenosine + Orthophosphate <=> Adenine + 2-Deoxy-D-ribose 1-phosphate (R02557, EC 2.4.2.1). Catalysed by purine-nucleoside phosphorylase: BWQ92_03570.

[Modules complete in this genome]
* Adenine ribonucleotide biosynthesis, IMP => ADP,ATP (M00049)
* Guanine ribonucleotide biosynthesis, IMP => GDP,GTP (M00050)
* Pyrimidine ribonucleotide biosynthesis, UMP => UDP/UTP,CDP/CTP (M00052)
* Deoxyribonucleotide biosynthesis, ADP/GDP/CDP/UDP => dATP/dGTP/dCTP/dUTP (M00053)
* Pyrimidine deoxyribonucleotide biosynthesis, UDP => dTTP (M00938)
